111015.3 (emmamglass/ProbioticsAndWomensHealth): Taurine and hypotaurine metabolism
Organism: Actinomyces radicidentis
3 reactions and 3 genes.
The model file names no subsystems; reactions are grouped by the subsystem or pathway that their identifiers have in BiGG, VMH, KEGG or MetaCyc, so a group may be only a fragment of its pathway.
Gene identifiers with a prefix, such as ard:AXF14_07510, appear to be sequence matches in KEGG and can belong to other species.

1. Acetate Kinase (Ec:2.7.2.1), EC 2.7.2.15
   ATP + Acetate <-> ADP + Acetylphosphate  (cytosol)
   Genes: ard:AXF14_07510

2. Acetyl-Coa:Phosphate Acetyltransferase, EC 2.3.1.8
   Phosphate + Acetyl-CoA <-> CoA + Acetylphosphate  (cytosol)
   Genes: ard:AXF14_07515

3. (5-L-Glutamyl)-Peptide:Taurine 5-Glutamyltransferase, EC 2.3.2.2
   Taurine + (5-L-Glutamyl)-peptide <-> 5-Glutamyl-taurine + Peptide  (cytosol)
   Genes: hpaz:K756_11830

Genes: ard:AXF14_07510, hpaz:K756_11830, ard:AXF14_07515